One subsystem of GCA_000020225.1 (dienerlab/2026_strain_course), a genome-scale metabolic model of an organism or community that the file does not name: 28 reactions and 8 genes.

reaction | equation | compartment | EC | gene rule | PMID
(S)-malate:NAD+ oxidoreductase | NAD + L-Malate <-> H+ + NADH + Oxaloacetate | cytosol | 1.1.1.37 | CP001071_1_1437 | -
acetyl-CoA:oxaloacetate C-acetyltransferase (thioester-hydrolysing) | H2O + Acetyl-CoA + Oxaloacetate -> H+ + CoA + Citrate | cytosol | 2.3.3.3, 2.3.3.16, 2.3.3.1 | CP001071_1_1575 | -
citrate hydroxymutase | Citrate <-> Isocitrate | cytosol | 4.2.1.3 | CP001071_1_907 | -
Isocitrate:NADP+ oxidoreductase (decarboxylating) | NADP + Isocitrate -> CO2 + NADPH + 2-Oxoglutarate | cytosol | 1.1.1.42 | CP001071_1_1891 | -
2-oxoglutarate synthase | H+ + CO2 + Succinyl-CoA + 2 Reducedferredoxin <-> CoA + 2-Oxoglutarate + 2 Oxidizedferredoxin | cytosol | 1.2.7.3 | - | -
Isocitrate:NADP+ oxidoreductase (decarboxylating) | NADP + Isocitrate <-> H+ + NADPH + Oxalosuccinate | cytosol | 1.1.1.42 | CP001071_1_1891 | -
oxalosuccinate carboxy-lyase (2-oxoglutarate-forming) | H+ + Oxalosuccinate -> CO2 + 2-Oxoglutarate | cytosol | 1.1.1.42 | CP001071_1_1891 | -
Isocitrate:NADP+ oxidoreductase | NADP + D-threo-Isocitric acid <-> H+ + NADPH + Oxalosuccinate | cytosol | 1.1.1.42 | CP001071_1_1891 | -
Isocitrate:NADP+ oxidoreductase | NADP + D-erythro-Isocitric acid <-> H+ + NADPH + Oxalosuccinate | cytosol | 1.1.1.42 | CP001071_1_1891 | -
isocitrate hydro-lyase (cis-aconitate-forming) | Isocitrate <-> H2O + cis-Aconitate | cytosol | 4.2.1.3 | CP001071_1_907 | -
citrate hydro-lyase (cis-aconitate-forming) | Citrate <-> H2O + cis-Aconitate | cytosol | 4.2.1.3 | CP001071_1_907 | -
isocitrate hydro-lyase (cis-aconitate-forming) | D-threo-Isocitric acid <-> H2O + cis-Aconitate | cytosol | 4.2.1.3 | CP001071_1_907 | -
isocitrate hydro-lyase (cis-aconitate-forming) | D-erythro-Isocitric acid <-> H2O + cis-Aconitate | cytosol | 4.2.1.3 | CP001071_1_907 | -
citrate hydroxymutase | Citrate <-> D-threo-Isocitric acid | cytosol | 4.2.1.3 | CP001071_1_907 | -
Isocitrate:NADP+ oxidoreductase (decarboxylating) | NADP + D-threo-Isocitric acid -> CO2 + NADPH + 2-Oxoglutarate | cytosol | 1.1.1.42 | CP001071_1_1891 | -
citrate hydroxymutase | Citrate <-> D-erythro-Isocitric acid | cytosol | 4.2.1.3 | CP001071_1_907 | -
Isocitrate:NADP+ oxidoreductase (decarboxylating) | NADP + D-erythro-Isocitric acid -> CO2 + NADPH + 2-Oxoglutarate | cytosol | 1.1.1.42 | CP001071_1_1891 | -
(S)-malate hydro-lyase (fumarate-forming) | L-Malate <-> H2O + Fumarate | cytosol | 4.2.1.2 | CP001071_1_2154 | -
fumarate reductase | Fumarate + Menaquinol 8 -> Succinate + Menaquinone 8 | cytosol | 1.3.5.1 | CP001071_1_1083 | -
Succinate:CoA ligase (ADP-forming) | ATP + CoA + Succinate <-> Phosphate + ADP + Succinyl-CoA | cytosol | 6.2.1.5 | CP001071_1_1721 and CP001071_1_1722 | -
fumarate reductase complex (i.e. FRD, involved in anaerobic respiration, repressed in aerobic respiration) | Succinate + Ubiquinone-8 -> Fumarate + Ubiquinol-8 | cytosol | 1.3.5.1 | CP001071_1_1083 | -
fumarate reductase | Fumarate + 2-Demethylmenaquinol 8 -> Succinate + 2-Demethylmenaquinone 8 | cytosol | 1.3.5.1 | CP001071_1_1083 | -
Succinic dehydrogenase | Succinate + Ubiquinone-6 -> Fumarate + Ubiquinol-6 | cytosol | 1.3.5.1 | CP001071_1_1083 | -
fumarate reductase | Fumarate + Menaquinol6 -> Succinate + Menaquinone6 | cytosol | 1.3.5.1 | CP001071_1_1083 | -
succinate dehydrogenase (menaquinol 7:0 proton) | Fumarate [cytosol] + mql7 [extracellular space] <-> Succinate [cytosol] + Menaquinone 7 [extracellular space] | several | 1.3.5.1 | CP001071_1_1083 | -
succinate dehydrogenase (methylmenaquinol 7: 0proton) | Fumarate [cytosol] + methymenaquinol 7 [extracellular space] -> Succinate [cytosol] + methylmenaquinone 7 [extracellular space] | several | 1.3.5.1 | CP001071_1_1083 | -
Itaconate:CoA ligase (ADP-forming) | H+ + ATP + CoA + Itaconate <-> Phosphate + ADP + Itaconyl-CoA | cytosol | 6.2.1.5 | CP001071_1_1721 and CP001071_1_1722 | -
3-(3,5-Diiodo-4-hydroxyphenyl)lactate:NAD+ oxidoreductase | NAD + 3-(3,5-Diiodo-4-hydroxyphenyl)lactate <-> H+ + NADH + 3,5-Diiodo-4-hydroxyphenylpyruvate | cytosol | 1.1.1.37 | CP001071_1_1437 | -

Genes: CP001071_1_1891, CP001071_1_1437, CP001071_1_1575, CP001071_1_1721, CP001071_1_1722, CP001071_1_2154, CP001071_1_907, CP001071_1_1083

Subsystem: TCA cycle V (2-oxoglutarate synthase)